Mismatch repair - Arthrobacter sp. MN05-02
KEGG pathway artm03430
Organism: Arthrobacter sp. MN05-02 (Prokaryotes > Bacteria > Actinomycetota > Arthrobacter)
Genes are placed on KEGG's reference pathway by orthology. The organism may not use every step.
Only part of this genome's gene assignments is listed here.
Class: Genetic Information Processing > Replication and repair

[Genes]
- ligA (MN0502_10650): DNA ligase (NAD+) [K01972; EC 6.5.1.2]
- dnaN (MN0502_00020): DNA polymerase III subunit beta [K02338; EC 2.7.7.7]
- xseA (MN0502_23540): exodeoxyribonuclease VII large subunit [K03601; EC 3.1.11.6]
- xseB (MN0502_23550): exodeoxyribonuclease VII small subunit [K03602; EC 3.1.11.6]
- MN0502_22670: DNA helicase [K03657; EC 5.6.2.4]
- MN0502_22700: ATP-dependent DNA helicase [K03657; EC 5.6.2.4]
